AGORA2 Escherichia coli SCI 07, a genome-scale metabolic model of Escherichia coli SCI 07: subsystems with one or two reactions

Carbon fixation pathways in prokaryotes
1. 3-Hydroxypropionyl-CoA hydro-lyase (3HPCOAHL)
   3-hydroxypropanoyl-CoA(4-) ⇌ H2O + acryloyl-CoA(4-)  (cytosol)
   Genes: OQA_RS12010 or OQA_RS04395

Benzoate degradation
1. 3-oxoadipyl-CoA thiolase (3OXCOAT), EC 2.3.1.174
   CoA + 3-Oxoadipyl-CoA → Acetyl-CoA + Succinyl-CoA  (cytosol)

Aminobenzoate degradation
1. 4-Nitrophenyl phosphate phosphohydrolase (4NTPPH2), EC 3.1.3.1, 3.1.3.2, 3.1.3.41
   4-nitrophenyl phosphate(2-) + H2O → H+ + phosphate + 4-Hydroxynitrobenzene, p-Nitrophenol  (cytosol)
   Genes: OQA_RS21225
2. Acylamide aminohydrolase (BZAMAH), EC 3.5.1.4
   Benzamide + H2O → benzoate + Ammonium  (cytosol)
   Genes: OQA_RS21830

Methane metabolism
1. 6-phospho-3-hexuloisomerase (6P3HXI), EC 5.3.1.27
   D-arabino-6-Phospho-hex-3-ulose ⇌ D-Fructose 6-phosphate  (cytosol)
   Genes: OQA_RS13775

Beta-alanine metabolism
1. Aminobutyraldehyde Dehydrogenase (ABUTD), EC 1.2.1.-, 1.2.1.19, 1.2.1.3
   4-Aminobutanal + H2O + NAD+ → 4-Aminobutanoate + 2 H+ + NADH  (cytosol)
   Genes: OQA_RS16420
2. Aspartate 1-Decarboxylase (ASP1DC), EC 4.1.1.11, 4.1.1.15
   L-aspartate + H+ → beta-alanine + CO2  (cytosol)
   Genes: 1144302.3.173.peg

Transport, extracellular
1. Benzamide diffusion extracellular to periplasm (BZAMtex)
   Benzamide [extracellular space] ⇌ Benzamide [periplasm]

Biosynthesis of siderophore group nonribosomal peptides
1. isochorismatase (ICHORT), EC 3.3.2.1
   H2O + Isochorismate → 2,3-Dihydro-2,3-dihydroxybenzoate + Pyruvate  (cytosol)
   Genes: OQA_RS20330 or (OQA_RS04505 or OQA_RS01560)
2. 2,3-dihydro-2,3-dihydroxybenzoate dehydrogenase (DHBD), EC 1.3.1.28
   2,3-Dihydro-2,3-dihydroxybenzoate + NAD+ ⇌ 2,3-Dihydroxybenzoate + H+ + NADH  (cytosol)
   Genes: OQA_RS20325

Nucleotide sugar metabolism
1. Glucose-1-Phosphate Thymidylyltransferase (G1PTT), EC 2.7.7.24
   dTTP + D-Glucose 1-phosphate + H+ → dTDP-glucose(2-) + Diphosphate  (cytosol)
   Genes: OQA_RS21315 or OQA_RS04785
2. DTDPglucose 4, 6-Dehydratase (TDPGDH), EC 4.2.1.46
   dTDP-glucose(2-) → dTDP-4-dehydro-6-deoxy-alpha-D-glucose(2-) + H2O  (cytosol)
   Genes: OQA_RS04790

Heparan sulfate degradation
1. B-galactosidase (Lactulose) (GALASE_LACTL)
   H2O + Lactulose → D-Fructose + D-Galactose  (cytosol)
   Genes: 1144302.3.373_12.peg

tRNA Charging
1. glutamyl-tRNA reductase (GLUTRR), EC 1.2.1.70
   L-Glutamyl-tRNA(Glu) + H+ + NADPH → L-Glutamate 1-semialdehyde + NADP+ + tRNA (Glu)  (cytosol)
   Genes: OQA_RS17340
2. Glutamyl-tRNA synthetase (GLUTRS), EC 6.1.1.17
   ATP + L-glutamate + tRNA (Glu) → AMP + L-Glutamyl-tRNA(Glu) + Diphosphate  (cytosol)
   Genes: OQA_RS11800

Miscellaneous
1. Carboxylic Acid Dissociation (H2CO3D), EC 4.2.1.1
   CO2 + H2O ⇌ H+ + Bicarbonate  (cytosol)
   Genes: OQA_RS22370

Squalene and cholesterol synthesis
1. Isopentenyl-Diphosphate D-Isomerase (IPDDI), EC 5.3.3.2
   Isopentenyl diphosphate ⇌ Dimethylallyl diphosphate  (cytosol)
   Genes: OQA_RS09400

Oxidative phosphorylation
1. Inorganic Diphosphatase (PPA), EC 3.6.1.1
   H2O + Diphosphate → H+ + 2 phosphate  (cytosol)
   Genes: OQA_RS02405

Lipoate metabolism
1. RE1944 (RE1944C), EC 2.3.1.65
   ATP + Lipoate ⇌ lipoyl-AMP(1-) + Diphosphate  (cytosol)
   Genes: OQA_RS27115 or OQA_RS27110

Selenoamino acid metabolism
1. Selenophosphate Synthase (SELNPS), EC 2.7.9.3
   ATP + H2O + Selenide → AMP + phosphate + Selenophosphate  (cytosol)
   Genes: OQA_RS15080

Naphthalene degradation
1. Acetyl-CoA:acetoacetyl-CoA transferase, alpha subunit (EC 2.8.3.8) (SNCOAT), EC 2.8.3.-
   Naphthyl-2-methyl-succinic acid + Succinyl-CoA ⇌ Naphthyl-2-methyl-succinyl-CoA + Succinate  (cytosol)
   Genes: (OQA_RS15410 or OQA_RS12590) and (OQA_RS15410 or OQA_RS12585)